Stanieria-Cyanosphaera (paromita98/RECONSTRUCTION-OF-GENOME-SCALE-METABOLIC-MODEL): guanine and guanosine salvage II
Organism: Stanieria cyanosphaera
19 reactions and 1 gene.

reaction | equation | compartment | EC | gene rule | PMID
rxn00927_c0: Adenosine ribohydrolase | H2O + Adenosine → Adenine + D-Ribose | cytosol | 3.2.2.1 | NC_019748_1_3465368_3464475 | -
rxn01545_c0: Xanthosine ribohydrolase | H2O + Xanthosine ⇌ D-Ribose + XAN | cytosol | 3.2.2.1 | NC_019748_1_3465368_3464475 | -
rxn01683_c0: N-D-ribosylpurine ribohydrolase | H2O + Nebularine ⇌ D-Ribose + Purine | cytosol | 3.2.2.1 | NC_019748_1_3465368_3464475 | -
rxn15319_c0: N-D-ribosylpurine ribohydrolase | H2O + Nebularine ⇌ Purine + beta-D-Ribofuranose | cytosol | 3.2.2.1 | NC_019748_1_3465368_3464475 | -
rxn15162_c0: Adenosine ribohydrolase | H2O + Adenosine ⇌ Adenine + beta-D-Ribofuranose | cytosol | 3.2.2.1 | NC_019748_1_3465368_3464475 | -
rxn00139_c0: AMP:diphosphate phospho-D-ribosyltransferase | PRPP + Adenine → PPi + H+ + AMP | cytosol | 2.4.2.7 | - | -
rxn15229_c0: Guanosine ribohydrolase | H2O + Guanosine ⇌ Guanine + beta-D-Ribofuranose | cytosol | 3.2.2.1 | NC_019748_1_3465368_3464475 | -
rxn00915_c0: GMP:diphosphate 5-phospho-alpha-D-ribosyltransferase | PRPP + Guanine → PPi + H+ + GMP | cytosol | 2.4.2.7 | - | -
rxn15248_c0: Inosine ribohydrolase | H2O + Inosine ⇌ HYXN + beta-D-Ribofuranose | cytosol | 3.2.2.1 | NC_019748_1_3465368_3464475 | -
rxn00836_c0: IMP:diphosphate phospho-D-ribosyltransferase | PRPP + HYXN → PPi + H+ + IMP | cytosol | 2.4.2.8 | - | -
rxn15307_c0: Xanthosine ribohydrolase | H2O + Xanthosine ⇌ XAN + beta-D-Ribofuranose | cytosol | 3.2.2.1 | NC_019748_1_3465368_3464475 | -
rxn01544_c0: XMP:pyrophosphate phosphoribosyltransferase | PRPP + XAN → PPi + H+ + XMP | cytosol | 2.4.2.8 | - | -
rxn00942_c0: N-Ribosylnicotinamide ribohydrolase | H2O + N-Ribosylnicotinamide → H+ + D-Ribose + Nicotinamide | cytosol | 3.2.2.1 | NC_019748_1_3465368_3464475 | -
rxn01226_c0: Guanosine ribohydrolase | H2O + Guanosine → D-Ribose + Guanine | cytosol | 3.2.2.1 | NC_019748_1_3465368_3464475 | -
rxn01299_c0: Inosine ribohydrolase | H2O + Inosine → D-Ribose + HYXN | cytosol | 3.2.2.1 | NC_019748_1_3465368_3464475 | -
rxn11765_c0: 6-thioinosine 5'-monophosphate:diphosphate phospho-D-ribosyltransferase | PRPP + Mercaptopurine ⇌ PPi + 6-Thioinosine 5'-monophosphate | cytosol | 2.4.2.8 | - | -
rxn11766_c0: 6-methylthiopurine 5'-monophosphate ribonucleotide:diphosphate phospho-D-ribosyltransferase | PRPP + 6-Methylmercaptopurine → PPi + 6-Methylthioinosine-5'-monophosphate | cytosol | 2.4.2.8 | - | -
rxn11773_c0: 6-thioguanosine monophosphate:diphosphate phospho-D-ribosyltransferase | PRPP + Thioguanine ⇌ PPi + 6-Thioguanosine monophosphate | cytosol | 2.4.2.8 | - | -
rxn15165_c0: N-ribosylnicotinamide ribohydrolase | H2O + N-Ribosylnicotinamide → H+ + Nicotinamide + beta-D-Ribofuranose | cytosol | 3.2.2.1 | NC_019748_1_3465368_3464475 | -